One subsystem of 1262797.0 (lanl/friendlyNets), a genome-scale metabolic model of Clostridium sp. CAG:349: 8 reactions and 9 genes.
The model file names no subsystems; reactions are grouped by the subsystem or pathway that their identifiers have in BiGG, VMH, KEGG or MetaCyc, so a group may be only a fragment of its pathway.

reaction | equation | compartment | EC | gene rule | PMID
2-Deoxy-D-ribose 1-phosphate 1,5-phosphomutase | deoxyribose-1-phosphate <-> deoxyribose-5-phosphate | cytosol | 5.4.2.7 | CDD10679.1 | -
2-deoxy-D-ribose-5-phosphate acetaldehyde-lyase (D-glyceraldehyde-3-phosphate-forming) | deoxyribose-5-phosphate <-> Acetaldehyde + Glyceraldehyde3-phosphate | cytosol | 4.1.2.4 | CDD10675.1 | -
Sedoheptulose-7-phosphate:D-glyceraldehyde-3-phosphate glycolaldehyde transferase | Sedoheptulose7-phosphate + Glyceraldehyde3-phosphate <-> ribose-5-phosphate + D-Xylulose5-phosphate | cytosol | 2.2.1.1 | CDD08787.1 or CDD09944.1 or CDD09946.1 or CDD08788.1 | -
D-ribose-5-phosphate aldose-ketose-isomerase | ribose-5-phosphate <-> D-Ribulose5-phosphate | cytosol | 5.3.1.6 | CDD10241.1 | -
D-Ribulose-5-phosphate 3-epimerase | D-Ribulose5-phosphate <-> D-Xylulose5-phosphate | cytosol | 5.1.3.1 | CDD10216.1 | -
ATP:D-ribose-5-phosphate diphosphotransferase | ATP + ribose-5-phosphate <-> AMP + H+ + PRPP | cytosol | 2.7.6.1 | CDD09033.1 | -
D-Ribose 1,5-phosphomutase | Ribose 1-phosphate <-> ribose-5-phosphate | cytosol | 5.4.2.2, 5.4.2.7 | CDD10679.1 | -
sedoheptulose-7-phosphate:D-glyceraldehyde-3-phosphate glyceronetransferase | D-fructose-6-phosphate + D-Erythrose4-phosphate -> Glyceraldehyde3-phosphate + Sedoheptulose7-phosphate | cytosol | 2.2.1.2 | - | -

Subsystem: Pentose phosphate pathway